Cysteine Metabolism in Saccharomyces cerevisiae S288C
Subsystem of Results_151012_ethanol_0.25_iMM904_NADcorrected_1127_FTHFLm (tlawrence3/Tasmanian-Devil), a genome-scale metabolic model of Saccharomyces cerevisiae S288C. It holds 3 reactions and 5 genes.
The model file names no subsystems; reactions are grouped by the subsystem or pathway that their identifiers have in BiGG, VMH, KEGG or MetaCyc, so a group may be only a fragment of its pathway.

- Adenosine 5 phosphosulfate + ATP → ADP + H + 3 Phosphoadenylyl sulfate in the cytosol. Adenylyl-sulfate kinase (EC 2.7.1.25), encoded by MET14.
- 3 Phosphoadenylyl sulfate + Reduced_thioredoxin → 2 H + Adenosine 3 5 bisphosphate + Sulfite + Oxidized_thioredoxin in the cytosol. Phosphoadenylyl-sulfate reductase (thioredoxin) (EC 1.8.4.8), encoded by (MET16 and TRX1) or (MET16 and TRX2).
- H2O + Adenosine 3 5 bisphosphate → AMP + Phosphate in the cytosol. 3',5'-bisphosphate nucleotidase (EC 3.1.3.7, 3.1.3.97), encoded by MET22.

Genes: MET14, MET22, MET16, TRX1, TRX2